One carbon pool by folate in an organism or community that the file does not name
Subsystem of MethanosarcinaMazei.mdl (vicru93/Community-scale-metabolic-modelling-in-AD), a genome-scale metabolic model of an organism or community that the file does not name. It holds 8 reactions and 8 genes.
The model file names no subsystems; reactions are grouped by the subsystem or pathway that their identifiers have in BiGG, VMH, KEGG or MetaCyc, so a group may be only a fragment of its pathway.

reaction | equation | compartment | EC | gene rule | PMID
rxn00910_c0: 5-methyltetrahydrofolate:NADP+ oxidoreductase | NADP + 5-Methyltetrahydrofolate <=> NADPH + H+ + 5-10-Methylenetetrahydrofolate | cytosol | 1.5.1.20 | Methanosarcina_Mazei_REF.CDS.1071 and Methanosarcina_Mazei_REF.CDS.1071_mRNA | -
rxn00907_c0: 5,10-methylenetetrahydrofolate:NADP+ oxidoreductase | NADP + 5-10-Methylenetetrahydrofolate <=> NADPH + 5-10-Methenyltetrahydrofolate | cytosol | 1.5.1.5 | Methanosarcina_Mazei_REF.CDS.1067 | -
rxn01211_c0: 5,10-Methenyltetrahydrofolate 5-hydrolase(decyclizing) | H2O + 5-10-Methenyltetrahydrofolate <=> H+ + 10-Formyltetrahydrofolate | cytosol | 3.5.4.9 | Methanosarcina_Mazei_REF.CDS.1067 | -
rxn03005_c0: rxn03005 | 2 H+ + Tetrahydrofolate + N-Formyl-GAR <=> H2O + 5-10-Methenyltetrahydrofolate + GAR | cytosol | 2.1.2.2 | Methanosarcina_Mazei_REF.CDS.1064_mRNA and Methanosarcina_Mazei_REF.CDS.1064 | -
rxn01652_c0: S-Aminomethyldihydrolipoylprotein:(6S)-tetrahydrofolate aminomethyltransferase (ammonia-forming) | H2O + 5-10-Methenyltetrahydrofolate <=> H+ + 5-Formyltetrahydrofolate | cytosol | 2.1.2.10 | Methanosarcina_Mazei_REF.CDS.1066 and Methanosarcina_Mazei_REF.CDS.1066_mRNA | -
rxn04954_c0: 5-methyltetrahydrofolate:NAD+ oxidoreductase | NAD + 5-Methyltetrahydrofolate <=> NADH + H+ + 5-10-Methylenetetrahydrofolate | cytosol | 1.5.1.20 | Methanosarcina_Mazei_REF.CDS.1071 and Methanosarcina_Mazei_REF.CDS.1071_mRNA | -
rxn00686_c0: 5,6,7,8-Tetrahydrofolate:NADP+ oxidoreductase | NADP + Tetrahydrofolate <=> NADPH + H+ + Dihydrofolate | cytosol | 1.5.1.3 | Methanosarcina_Mazei_REF.CDS.1069 | -
rxn01602_c0: Dihydrofolate:NADP+ oxidoreductase | NADP + Dihydrofolate <=> NADPH + H+ + Folate | cytosol | 1.5.1.3 | Methanosarcina_Mazei_REF.CDS.1069 | -